Pentose phosphate pathway in Lactococcus garvieae ATCC 49156
Subsystem of EMBL GEMs Lactococcus garvieae ATCC 49156, a genome-scale metabolic model of Lactococcus garvieae ATCC 49156. It holds 11 reactions and 10 genes.
The model file names no subsystems; reactions are grouped by the subsystem or pathway that their identifiers have in BiGG, VMH, KEGG or MetaCyc, so a group may be only a fragment of its pathway.

1. Sedoheptulose 1,7-bisphosphate D-glyceraldehyde-3-phosphate-lyase, EC 4.1.2.13
   Sedoheptulose 1,7-bisphosphate <=> Dihydroxyacetone phosphate + D-Erythrose 4-phosphate  (cytosol)
   Genes: WP_014025194.1

2. Transketolase, EC 2.2.1.1
   D-Erythrose 4-phosphate + D-Xylulose 5-phosphate <=> D-Fructose 6-phosphate + Glyceraldehyde 3-phosphate  (cytosol)
   Genes: WP_014024516.1

3. Transketolase, EC 2.2.1.1
   Alpha-D-Ribose 5-phosphate + D-Xylulose 5-phosphate <=> Glyceraldehyde 3-phosphate + Sedoheptulose 7-phosphate  (cytosol)
   Genes: WP_014024516.1

4. Glucose 6-phosphate dehydrogenase, EC 1.1.1.49
   D-Glucose 6-phosphate + NADP+ <=> 6-phospho-D-glucono-1,5-lactone + H+ + NADPH  (cytosol)
   Genes: WP_014025519.1

5. 6-phosphogluconolactonase, EC 3.1.1.31
   6-phospho-D-glucono-1,5-lactone + H2O => 6-Phospho-D-gluconate + H+  (cytosol)
   Genes: WP_014025490.1

6. 6-phosphogluconate dehydratase, EC 4.2.1.12
   6-Phospho-D-gluconate => 2-Dehydro-3-deoxy-D-gluconate 6-phosphate + H2O  (cytosol)

7. 2-dehydro-3-deoxy-phosphogluconate aldolase, EC 4.1.2.55
   2-Dehydro-3-deoxy-D-gluconate 6-phosphate => Glyceraldehyde 3-phosphate + Pyruvate  (cytosol)
   Genes: WP_014024489.1

8. Phosphogluconate dehydrogenase, EC 1.1.1.44
   6-Phospho-D-gluconate + NADP+ => CO2 + NADPH + D-Ribulose 5-phosphate  (cytosol)
   Genes: gndA [WP_014025236_1] or WP_099046206.1

9. Ribulose 5-phosphate 3-epimerase, EC 5.1.3.1
   D-Ribulose 5-phosphate <=> D-Xylulose 5-phosphate  (cytosol)
   Genes: rpe [WP_003133398_1]

10. Ribose-5-phosphate isomerase, EC 5.3.1.6
   Alpha-D-Ribose 5-phosphate <=> D-Ribulose 5-phosphate  (cytosol)
   Genes: WP_014025525.1

11. Glucose 6 phosphate isomerase, EC 5.3.1.9
   D-Glucose 6-phosphate <=> Beta D glucose 6 phosphate  (cytosol)
   Genes: I6G86_RS02470 [WP_003133148_1]